EMBL GEMs Lactobacillus acidipiscis ACA DC 1533: Lipids
Organism: Lactobacillus acidipiscis ACA DC 1533
4 reactions and 1 gene.
The model file names no subsystems; reactions are grouped by the subsystem or pathway that their identifiers have in BiGG, VMH, KEGG or MetaCyc, so a group may be only a fragment of its pathway.

reaction | equation | compartment | EC | gene rule | PMID
Acetyl CoA C acyltransferase  decanoyl CoA | Acetyl-CoA + Decanoyl CoA <-> 3-Oxododecanoyl-CoA + CoA | cytosol | 2.3.1.16 | - | -
Acetyl CoA C acyltransferase  dodecanoyl CoA | Acetyl-CoA + Dodecanoyl CoA n C120CoA <-> 3-Oxotetradecanoyl-CoA + CoA | cytosol | - | - | -
Acyl CoA dehydrogenase  decanoyl CoA | NAD+ + Decanoyl CoA <-> Trans-Dec-2-enoyl-CoA + H+ + NADH | cytosol | 1.1.1, 1.3.99.3 | BQ5903_RS00520 [WP_079578362_1] | -
Acyl CoA dehydrogenase  dodecanoyl CoA | NAD+ + Dodecanoyl CoA n C120CoA <-> H+ + NADH + Trans Dodec 2 enoyl CoA | cytosol | - | BQ5903_RS00520 [WP_079578362_1] | -